A KEGG organism pathway
Organism: Phreatobacter aquaticus (Prokaryotes > Bacteria > Alphaproteobacteria > Phreatobacter)
Projected from a reference pathway through KEGG orthologs, so not all of it need apply to this organism.
Only part of this genome's gene assignments is listed here.

## Reaction sequence 1
(1) Pyruvate => (S)-2-Acetolactate. (S)-2-Acetolactate + CO2 <=> 2 Pyruvate (R00226, EC 2.2.1.6). Catalysed by acetolactate synthase I/II/III large subunit: E8L99_02030, E8L99_08340, E8L99_09470, E8L99_10835, E8L99_12250; acetolactate synthase I/III small subunit: ilvN (E8L99_10830).
(2) (S)-2-Acetolactate <=> 3-Hydroxy-3-methyl-2-oxobutanoic acid (R05071, EC 1.1.1.86). Catalysed by ketol-acid reductoisomerase: ilvC (E8L99_10815).
(3) 3-Hydroxy-3-methyl-2-oxobutanoic acid => (R)-2,3-Dihydroxy-3-methylbutanoate. (R)-2,3-Dihydroxy-3-methylbutanoate + NADP+ <=> 3-Hydroxy-3-methyl-2-oxobutanoic acid + NADPH + H+ (R04440, EC 1.1.1.86). Catalysed by ketol-acid reductoisomerase: ilvC.
- Alternative to steps 2-3: (S)-2-Acetolactate => (R)-2,3-Dihydroxy-3-methylbutanoate. (R)-2,3-Dihydroxy-3-methylbutanoate + NADP+ <=> (S)-2-Acetolactate + NADPH + H+ (R04439, EC 1.1.1.86). Catalysed by ketol-acid reductoisomerase: ilvC.
(4) (R)-2,3-Dihydroxy-3-methylbutanoate => 3-Methyl-2-oxobutanoic acid. (R)-2,3-Dihydroxy-3-methylbutanoate <=> 3-Methyl-2-oxobutanoic acid + H2O (R04441, EC 4.2.1.9). Catalysed by dihydroxy-acid dehydratase: ilvD (E8L99_11285), ilvD (E8L99_16645).
(5) 3-Methyl-2-oxobutanoic acid <=> L-Valine. L-Valine + 2-Oxoglutarate <=> 3-Methyl-2-oxobutanoic acid + L-Glutamate (R01214, EC 2.6.1.42). Catalysed by branched-chain amino acid aminotransferase: E8L99_11525, E8L99_12885, E8L99_23655.
(6) New starting compound: 2-Oxobutanoate => (S)-2-Aceto-2-hydroxybutanoate. Pyruvate + 2-Oxobutanoate <=> (S)-2-Aceto-2-hydroxybutanoate + CO2 (R08648, EC 2.2.1.6). Catalysed by acetolactate synthase I/II/III large subunit: E8L99_02030, E8L99_08340, E8L99_09470, E8L99_10835, E8L99_12250; acetolactate synthase I/III small subunit: ilvN.
(7) (S)-2-Aceto-2-hydroxybutanoate <=> (R)-3-Hydroxy-3-methyl-2-oxopentanoate (R05069, EC 1.1.1.86). Catalysed by ketol-acid reductoisomerase: ilvC.
(8) (R)-3-Hydroxy-3-methyl-2-oxopentanoate => (R)-2,3-Dihydroxy-3-methylpentanoate. (R)-2,3-Dihydroxy-3-methylpentanoate + NADP+ <=> (R)-3-Hydroxy-3-methyl-2-oxopentanoate + NADPH + H+ (R05068, EC 1.1.1.86). Catalysed by ketol-acid reductoisomerase: ilvC.
(9) (R)-2,3-Dihydroxy-3-methylpentanoate => (S)-3-Methyl-2-oxopentanoic acid. (R)-2,3-Dihydroxy-3-methylpentanoate <=> (S)-3-Methyl-2-oxopentanoic acid + H2O (R05070, EC 4.2.1.9). Catalysed by dihydroxy-acid dehydratase: ilvD.
(10) (S)-3-Methyl-2-oxopentanoic acid <=> L-Isoleucine. L-Isoleucine + 2-Oxoglutarate <=> (S)-3-Methyl-2-oxopentanoic acid + L-Glutamate (R02199, EC 2.6.1.42). Catalysed by branched-chain amino acid aminotransferase: E8L99_11525, E8L99_12885, E8L99_23655.

## Reaction sequence 2
(1) Oxaloacetate + Acetyl-CoA => Citrate. Citrate + CoA <=> Acetyl-CoA + H2O + Oxaloacetate (R00351, EC 2.3.3.1). Catalysed by citrate synthase: gltA (E8L99_17905), E8L99_23315, E8L99_23320.
(2) Citrate => Isocitrate. Citrate <=> cis-Aconitate + H2O (R01325, EC 4.2.1.3). Catalysed by aconitate hydratase: acnA (E8L99_03795). Then: Isocitrate <=> cis-Aconitate + H2O (R01900, EC 4.2.1.3). Catalysed by aconitate hydratase: acnA. Alternatively: Citrate <=> Isocitrate (R01324, EC 4.2.1.3). Catalysed by aconitate hydratase: acnA.
(3) Isocitrate => 2-Oxoglutarate. Isocitrate + NADP+ <=> Oxalosuccinate + NADPH + H+ (R01899, EC 1.1.1.42). Catalysed by isocitrate dehydrogenase: E8L99_20805. Then: Oxalosuccinate <=> 2-Oxoglutarate + CO2 (R00268, EC 1.1.1.42). Catalysed by isocitrate dehydrogenase: E8L99_20805. Alternatively: Isocitrate + NADP+ <=> 2-Oxoglutarate + CO2 + NADPH + H+ (R00267, EC 1.1.1.42). Catalysed by isocitrate dehydrogenase: E8L99_20805.

## Reaction sequence 3
(1) L-Glutamate => N-Acetyl-L-glutamate. Acetyl-CoA + L-Glutamate <=> CoA + N-Acetyl-L-glutamate (R00259, EC 2.3.1.1). Catalysed by glutamate N-acetyltransferase / amino-acid N-acetyltransferase: argJ (E8L99_03705).
(2) N-Acetyl-L-glutamate => N-Acetyl-L-glutamate 5-phosphate. ATP + N-Acetyl-L-glutamate <=> ADP + N-Acetyl-L-glutamate 5-phosphate (R02649, EC 2.7.2.8). Catalysed by acetylglutamate kinase: argB (E8L99_06355).
(3) N-Acetyl-L-glutamate 5-phosphate => N-Acetyl-L-glutamate 5-semialdehyde. N-Acetyl-L-glutamate 5-semialdehyde + Orthophosphate + NADP+ <=> N-Acetyl-L-glutamate 5-phosphate + NADPH + H+ (R03443, EC 1.2.1.38). Catalysed by N-acetyl-gamma-glutamyl-phosphate reductase: E8L99_18600.
(4) N-Acetyl-L-glutamate 5-semialdehyde => N-Acetylornithine. N-Acetylornithine + 2-Oxoglutarate <=> N-Acetyl-L-glutamate 5-semialdehyde + L-Glutamate (R02283, EC 2.6.1.11). Catalysed by acetylornithine/N-succinyldiaminopimelate aminotransferase: E8L99_02400.
(5) N-Acetylornithine => L-Ornithine. N-Acetylornithine + H2O <=> Acetate + L-Ornithine (R00669, EC 3.5.1.16). Catalysed by acetylornithine deacetylase: E8L99_01120, argE (E8L99_03060), argE (E8L99_06125), argE (E8L99_08375), E8L99_13010, E8L99_14615, E8L99_14620. Alternatively: N-Acetylornithine + L-Glutamate <=> L-Ornithine + N-Acetyl-L-glutamate (R02282, EC 2.3.1.35). Catalysed by glutamate N-acetyltransferase / amino-acid N-acetyltransferase: argJ.

## Reaction sequence 4
(1) 3-Methyl-2-oxobutanoic acid + Acetyl-CoA => alpha-Isopropylmalate. alpha-Isopropylmalate + CoA <=> Acetyl-CoA + 3-Methyl-2-oxobutanoic acid + H2O (R01213, EC 2.3.3.13). Catalysed by 2-isopropylmalate synthase: E8L99_09025, E8L99_14160.
(2) alpha-Isopropylmalate => (2R,3S)-3-Isopropylmalate. alpha-Isopropylmalate <=> 2-Isopropylmaleate + H2O (R03968, EC 4.2.1.33). Catalysed by 3-isopropylmalate/(R)-2-methylmalate dehydratase large subunit: leuC (E8L99_02390), leuC (E8L99_14530), E8L99_19870; 3-isopropylmalate/(R)-2-methylmalate dehydratase small subunit: leuD (E8L99_02880), leuD (E8L99_14525), E8L99_19865. Then: (2R,3S)-3-Isopropylmalate <=> 2-Isopropylmaleate + H2O (R04001, EC 4.2.1.33). Catalysed by 3-isopropylmalate/(R)-2-methylmalate dehydratase large subunit: leuC, E8L99_19870; 3-isopropylmalate/(R)-2-methylmalate dehydratase small subunit: leuD, E8L99_19865.
(3) (2R,3S)-3-Isopropylmalate => 4-Methyl-2-oxopentanoate. (2R,3S)-3-Isopropylmalate + NAD+ <=> (2S)-2-Isopropyl-3-oxosuccinate + NADH + H+ (R04426, EC 1.1.1.85). Catalysed by 3-isopropylmalate dehydrogenase: leuB (E8L99_03665). Then: 4-Methyl-2-oxopentanoate + CO2 <=> (2S)-2-Isopropyl-3-oxosuccinate (R01652). Non-enzymatic.

## Reaction sequence 5 (genes listed for only part of it)
(1) Pyruvate => (R)-2-Methylmalate. Reaction R07399.
(2) (R)-2-Methylmalate => 2-Methylmaleate. (R)-2-Methylmalate <=> 2-Methylmaleate + H2O (R03896, EC 4.2.1.35). Catalysed by 3-isopropylmalate/(R)-2-methylmalate dehydratase large subunit: leuC, E8L99_19870; 3-isopropylmalate/(R)-2-methylmalate dehydratase small subunit: leuD, E8L99_19865.
(3) 2-Methylmaleate => D-erythro-3-Methylmalate. 2-Methylmaleate + H2O <=> D-erythro-3-Methylmalate (R03898, EC 4.2.1.35). Catalysed by 3-isopropylmalate/(R)-2-methylmalate dehydratase large subunit: leuC, E8L99_19870; 3-isopropylmalate/(R)-2-methylmalate dehydratase small subunit: leuD, E8L99_19865.
(4) D-erythro-3-Methylmalate => 2-Oxobutanoate. 2-Oxobutanoate + CO2 + NADH + H+ <=> D-erythro-3-Methylmalate + NAD+ (R00994, EC 1.1.1.85). Catalysed by 3-isopropylmalate dehydrogenase: leuB.

## Further reactions
- L-Aspartate => 4-Phospho-L-aspartate. ATP + L-Aspartate <=> ADP + 4-Phospho-L-aspartate (R00480, EC 2.7.2.4). Catalysed by aspartate kinase: E8L99_03885.
- 4-Phospho-L-aspartate => L-Aspartate 4-semialdehyde. L-Aspartate 4-semialdehyde + Orthophosphate + NADP+ <=> 4-Phospho-L-aspartate + NADPH + H+ (R02291, EC 1.2.1.11). Catalysed by aspartate-semialdehyde dehydrogenase: E8L99_04240.
- Links 2-Oxoglutarate + L-Phenylalanine and L-Glutamate + Phenylpyruvate. L-Phenylalanine + 2-Oxoglutarate <=> Phenylpyruvate + L-Glutamate (R00694, EC 2.6.1.1). Catalysed by aspartate aminotransferase: E8L99_22235.
- Links 2-Oxoglutarate + L-Tyrosine and L-Glutamate + 3-(4-Hydroxyphenyl)pyruvate. L-Tyrosine + 2-Oxoglutarate <=> 3-(4-Hydroxyphenyl)pyruvate + L-Glutamate (R00734, EC 2.6.1.1). Catalysed by aspartate aminotransferase: E8L99_22235.
- 2-Oxoglutarate => Succinyl-CoA. 2 Reduced ferredoxin + Succinyl-CoA + CO2 + 2 H+ <=> 2 Oxidized ferredoxin + 2-Oxoglutarate + CoA (R01197, EC 1.2.7.11, 1.2.7.3). Catalysed by 2-oxoglutarate/2-oxoacid ferredoxin oxidoreductase subunit alpha: E8L99_10540; 2-oxoglutarate/2-oxoacid ferredoxin oxidoreductase subunit beta: E8L99_10545.
- 2-Oxoglutarate => Succinyl-CoA. 2-Oxoglutarate + CoA + NAD+ <=> Succinyl-CoA + CO2 + NADH + H+ (R08549, EC 1.2.1.105). Catalysed by 2-oxoglutarate dehydrogenase E1 component: E8L99_10990; dihydrolipoyl dehydrogenase: E8L99_10965, lpdA (E8L99_17490); 2-oxoglutarate dehydrogenase E2 component (dihydrolipoamide succinyltransferase): odhB (E8L99_10985).
- 2-Oxoadipate => Glutaryl-CoA. 2-Oxoadipate + CoA + NAD+ <=> Glutaryl-CoA + CO2 + NADH + H+ (R01933, EC 1.2.1.-). Catalysed by dihydrolipoyl dehydrogenase: E8L99_10965, lpdA; 2-oxoglutarate dehydrogenase E2 component (dihydrolipoamide succinyltransferase): odhB.
- 2-Oxoadipate <=> L-2-Aminoadipate. L-2-Aminoadipate + 2-Oxoglutarate <=> 2-Oxoadipate + L-Glutamate (R01939, EC 2.6.1.39). Catalysed by 2-aminoadipate transaminase: E8L99_19390.
- Pyruvate => Acetyl-CoA. Pyruvate + CoA + NAD+ <=> Acetyl-CoA + CO2 + NADH + H+ (R00209, EC 1.2.1.104). Catalysed by pyruvate dehydrogenase E1 component subunit alpha: pdhA (E8L99_17455); pyruvate dehydrogenase E1 component subunit beta: E8L99_17465; pyruvate dehydrogenase E1 component: E8L99_06790; dihydrolipoyl dehydrogenase: E8L99_10965, lpdA; pyruvate dehydrogenase E2 component (dihydrolipoyllysine-residue acetyltransferase): E8L99_17475.
- Pyruvate => Acetyl-CoA. 2 Reduced ferredoxin + Acetyl-CoA + CO2 + 2 H+ <=> 2 Oxidized ferredoxin + Pyruvate + CoA (R01196, EC 1.2.7.11). Catalysed by 2-oxoglutarate/2-oxoacid ferredoxin oxidoreductase subunit alpha: E8L99_10540; 2-oxoglutarate/2-oxoacid ferredoxin oxidoreductase subunit beta: E8L99_10545.
- 3-Methyl-2-oxobutanoic acid => 2-Methylpropanoyl-CoA. 3-Methyl-2-oxobutanoic acid + CoA + NAD+ <=> 2-Methylpropanoyl-CoA + CO2 + NADH + H+ (R01210, EC 1.2.1.25). Catalysed by dihydrolipoyl dehydrogenase: E8L99_10965, lpdA.
- 2-Oxobutanoate <=> (S)-2-Aminobutanoate. (S)-2-Aminobutanoate + 2-Oxoglutarate <=> 2-Oxobutanoate + L-Glutamate (R10991, EC 2.6.1.42). Catalysed by branched-chain amino acid aminotransferase: E8L99_11525, E8L99_12885, E8L99_23655.
- (S)-3-Methyl-2-oxopentanoic acid => (S)-2-Methylbutanoyl-CoA. (S)-3-Methyl-2-oxopentanoic acid + CoA + NAD+ <=> (S)-2-Methylbutanoyl-CoA + CO2 + NADH + H+ (R03171, EC 1.2.1.25). Catalysed by dihydrolipoyl dehydrogenase: E8L99_10965, lpdA.
- Oxaloacetate <=> L-Aspartate. L-Aspartate + 2-Oxoglutarate <=> Oxaloacetate + L-Glutamate (R00355, EC 2.6.1.1). Catalysed by aspartate aminotransferase: E8L99_22235.
- alpha-Isopropylmalate => (2R,3S)-3-Isopropylmalate. (2R,3S)-3-Isopropylmalate <=> alpha-Isopropylmalate (R10170, EC 4.2.1.33). Catalysed by 3-isopropylmalate/(R)-2-methylmalate dehydratase large subunit: leuC, E8L99_19870; 3-isopropylmalate/(R)-2-methylmalate dehydratase small subunit: leuD, E8L99_19865.
- (2R,3S)-3-Isopropylmalate => 4-Methyl-2-oxopentanoate. (2R,3S)-3-Isopropylmalate + NAD+ <=> 4-Methyl-2-oxopentanoate + CO2 + NADH + H+ (R10052, EC 1.1.1.85). Catalysed by 3-isopropylmalate dehydrogenase: leuB.
- 4-Methyl-2-oxopentanoate <=> L-Leucine. L-Leucine + 2-Oxoglutarate <=> 4-Methyl-2-oxopentanoate + L-Glutamate (R01090, EC 2.6.1.42). Catalysed by branched-chain amino acid aminotransferase: E8L99_11525, E8L99_12885, E8L99_23655.
- 4-Methyl-2-oxopentanoate => 3-Methylbutanoyl-CoA. 4-Methyl-2-oxopentanoate + CoA + NAD+ <=> 3-Methylbutanoyl-CoA + CO2 + NADH + H+ (R01651, EC 1.2.1.25). Catalysed by dihydrolipoyl dehydrogenase: E8L99_10965, lpdA.
- L-Alanine <=> Pyruvate. L-Alanine + Glyoxylate <=> Pyruvate + Glycine (R00369, EC 2.6.1.44, 2.6.1.-). Catalysed by alanine-glyoxylate transaminase / serine-glyoxylate transaminase / serine-pyruvate transaminase: E8L99_12595, E8L99_12835; 2-aminoadipate transaminase: E8L99_19390.
- 2-(2'-Methylthio)ethylmalic acid <=> 3-(2'-Methylthio)ethylmalic acid (R08620, EC 4.2.1.170). Catalysed by 3-isopropylmalate/(R)-2-methylmalate dehydratase large subunit: leuC, E8L99_19870.
- Links 2-Oxo-5-methylthiopentanoic acid and Homomethionine. 2-Oxo-5-methylthiopentanoic acid + L-Amino acid <=> Homomethionine + 2-Oxo acid (R08622, EC 2.6.1.-). Catalysed by branched-chain amino acid aminotransferase: E8L99_11525, E8L99_12885, E8L99_23655.
- 2-(3'-Methylthio)propylmalic acid <=> 3-(3'-Methylthio)propylmalic acid (R08624, EC 4.2.1.170). Catalysed by 3-isopropylmalate/(R)-2-methylmalate dehydratase large subunit: leuC, E8L99_19870.
- Links 2-Oxo-6-methylthiohexanoic acid and Dihomomethionine. 2-Oxo-6-methylthiohexanoic acid + L-Amino acid <=> Dihomomethionine + 2-Oxo acid (R08626, EC 2.6.1.-). Catalysed by branched-chain amino acid aminotransferase: E8L99_11525, E8L99_12885, E8L99_23655.
- 2-(4'-Methylthio)butylmalic acid <=> 3-(4'-Methylthio)butylmalic acid (R08628, EC 4.2.1.170). Catalysed by 3-isopropylmalate/(R)-2-methylmalate dehydratase large subunit: leuC, E8L99_19870.
- 2-(5'-Methylthio)pentylmalic acid <=> 3-(5'-Methylthio)pentylmalic acid (R08634, EC 4.2.1.170). Catalysed by 3-isopropylmalate/(R)-2-methylmalate dehydratase large subunit: leuC, E8L99_19870.
- 2-(6'-Methylthio)hexylmalic acid <=> 3-(6'-Methylthio)hexylmalic acid (R08641, EC 4.2.1.170). Catalysed by 3-isopropylmalate/(R)-2-methylmalate dehydratase large subunit: leuC, E8L99_19870.
- 2-(7'-Methylthio)heptylmalic acid <=> 3-(7'-Methylthio)heptylmalic acid (R08645, EC 4.2.1.170). Catalysed by 3-isopropylmalate/(R)-2-methylmalate dehydratase large subunit: leuC, E8L99_19870.

The pathway described above: 2-Oxocarboxylic acid metabolism - Phreatobacter aquaticus
KEGG pathway paqt01210
Class: Pathway map

2-Oxocarboxylic acids, also called 2-oxo acids and alpha-keto acids, are the most elementary set of metabolites that includes pyruvate (2-oxopropanoate), 2-oxobutanoate, oxaloacetate (2-oxosuccinate) and 2-oxoglutarate. This diagram illustrates the architecture of chain extension and modification reaction modules for 2-oxocarboxylic acids. The chain extension module RM001 is a tricarboxylic pathway where acetyl-CoA derived carbon is used to extend the chain length by one. The chain modification modules RM002 (including RM032) and RM033, together with a reductive amination step (RC00006 or RC00036), generate basic and branched-chain amino acids, respectively. The modification module RM030 is used in the biosynthesis of glucosinolates, a class of plant secondary metabolites, for conversion to oxime followed by addition of thio-glucose moiety. Furthermore, the chain extension from 2-oxoadipate to 2-oxosuberate is followed by coenzyme B biosynthesis in methonogenic archaea.

## Modules complete in this genome
- Valine/isoleucine biosynthesis, pyruvate => valine / 2-oxobutanoate => isoleucine (M00019)
- Ornithine biosynthesis, glutamate => ornithine (M00028)
- Citrate cycle, first carbon oxidation, oxaloacetate => 2-oxoglutarate (M00010)
- Leucine biosynthesis, 2-oxoisovalerate => 2-oxoisocaproate (M00432)
- Pyruvate oxidation, pyruvate => acetyl-CoA (M00307)
